One subsystem of RBA model of The Consensus Genome-Scale Metabolic Model of Yeast (SchubertP/DeleteriousGenes), a genome-scale metabolic model of Saccharomyces cerevisiae S288C: 14 reactions and 1 gene.

1. ADP transport, cytoplasm-vacuolar membrane
   ADP [cytoplasm] <=> ADP [vacuolar membrane]
   MetaNetX MNXR95484

2. ATP transport, cytoplasm-vacuolar membrane
   ATP [cytoplasm] <=> ATP [vacuolar membrane]
   MetaNetX MNXR96140

3. carbon dioxide transport, cytoplasm-vacuolar membrane
   CO2 [cytoplasm] <=> CO2 [vacuolar membrane]
   MetaNetX MNXR96810

4. H2O transport, cytoplasm-vacuolar membrane
   H2O [cytoplasm] <=> H2O [vacuolar membrane]
   MetaNetX MNXR98641

5. H+ transport, cytoplasm-vacuolar membrane
   H+ [cytoplasm] <=> H+ [vacuolar membrane]
   MetaNetX MNXR100765

6. 1-phosphatidyl-1D-myo-inositol 3,5-bisphosphate (1-16:0, 2-16:1) transport, vacuolar membrane-cytoplasm
   1-phosphatidyl-1D-myo-inositol 3,5-bisphosphate (1-16:0, 2-16:1) [vacuolar membrane] <=> 1-phosphatidyl-1D-myo-inositol 3,5-bisphosphate (1-16:0, 2-16:1) [cytoplasm]

7. 1-phosphatidyl-1D-myo-inositol 3,5-bisphosphate (1-16:0, 2-18:1) transport, vacuolar membrane-cytoplasm
   1-phosphatidyl-1D-myo-inositol 3,5-bisphosphate (1-16:0, 2-18:1) [vacuolar membrane] <=> 1-phosphatidyl-1D-myo-inositol 3,5-bisphosphate (1-16:0, 2-18:1) [cytoplasm]

8. 1-phosphatidyl-1D-myo-inositol 3,5-bisphosphate (1-16:1, 2-16:1) transport, vacuolar membrane-cytoplasm
   1-phosphatidyl-1D-myo-inositol 3,5-bisphosphate (1-16:1, 2-16:1) [vacuolar membrane] <=> 1-phosphatidyl-1D-myo-inositol 3,5-bisphosphate (1-16:1, 2-16:1) [cytoplasm]

9. 1-phosphatidyl-1D-myo-inositol 3,5-bisphosphate (1-16:1, 2-18:1) transport, vacuolar membrane-cytoplasm
   1-phosphatidyl-1D-myo-inositol 3,5-bisphosphate (1-16:1, 2-18:1) [vacuolar membrane] <=> 1-phosphatidyl-1D-myo-inositol 3,5-bisphosphate (1-16:1, 2-18:1) [cytoplasm]

10. 1-phosphatidyl-1D-myo-inositol 3,5-bisphosphate (1-18:0, 2-16:1) transport, vacuolar membrane-cytoplasm
   1-phosphatidyl-1D-myo-inositol 3,5-bisphosphate (1-18:0, 2-16:1) [vacuolar membrane] <=> 1-phosphatidyl-1D-myo-inositol 3,5-bisphosphate (1-18:0, 2-16:1) [cytoplasm]

11. 1-phosphatidyl-1D-myo-inositol 3,5-bisphosphate (1-18:0, 2-18:1) transport, vacuolar membrane-cytoplasm
   1-phosphatidyl-1D-myo-inositol 3,5-bisphosphate (1-18:0, 2-18:1) [vacuolar membrane] <=> 1-phosphatidyl-1D-myo-inositol 3,5-bisphosphate (1-18:0, 2-18:1) [cytoplasm]

12. 1-phosphatidyl-1D-myo-inositol 3,5-bisphosphate (1-18:1, 2-16:1) transport, vacuolar membrane-cytoplasm
   1-phosphatidyl-1D-myo-inositol 3,5-bisphosphate (1-18:1, 2-16:1) [vacuolar membrane] <=> 1-phosphatidyl-1D-myo-inositol 3,5-bisphosphate (1-18:1, 2-16:1) [cytoplasm]

13. 1-phosphatidyl-1D-myo-inositol 3,5-bisphosphate (1-18:1, 2-18:1) transport, vacuolar membrane-cytoplasm
   1-phosphatidyl-1D-myo-inositol 3,5-bisphosphate (1-18:1, 2-18:1) [vacuolar membrane] <=> 1-phosphatidyl-1D-myo-inositol 3,5-bisphosphate (1-18:1, 2-18:1) [cytoplasm]

14. phosphate transport, cytoplasm-vacuolar membrane
   phosphate [cytoplasm] + rev efficiency tx_pi_c2vm_enzyme [cytoplasm] <=> phosphate [vacuolar membrane] + fwd efficiency tx_pi_c2vm_enzyme [cytoplasm]
   Genes: PHO91 [YNR013C]
   MetaNetX MNXR102871

Subsystem: Transport [c, vm]